# Cardiolipin Biosynthesis CL(10:0/i-21:0/i-22:0/a-25:0) (SMP0256783)

Organism: Mus musculus
Category: Metabolite Pathway / Metabolic

## Description
Cardiolipin (CL) is an important component of the inner mitochondrial membrane where it constitutes about 20% of the total lipid composition. It is essential for the optimal function of numerous enzymes that are involved in mitochondrial energy metabolism (Wikipedia). Cardiolipin biosynthesis occurs mainly in the mitochondria, but there also exists an alternative synthesis route for CDP-diacylglycerol that takes place in the endoplasmic reticulum. This second route may supplement this pathway. All membrane-localized enzymes are coloured dark green in the image. First, dihydroxyacetone phosphate (or glycerone phosphate) from glycolysis is used by the cytosolic enzyme glycerol-3-phosphate dehydrogenase [NAD(+)] to synthesize sn-glycerol 3-phosphate. Second, the mitochondrial outer membrane enzyme glycerol-3-phosphate acyltransferase esterifies an acyl-group to the sn-1 position of sn-glycerol 3-phosphate to form 1-acyl-sn-glycerol 3-phosphate (lysophosphatidic acid or LPA). Third, the enzyme 1-acyl-sn-glycerol-3-phosphate acyltransferase converts LPA into phosphatidic acid (PA or 1,2-diacyl-sn-glycerol 3-phosphate) by esterifying an acyl-group to the sn-2 position of the glycerol backbone. PA is then transferred to the inner mitochondrial membrane to continue cardiolipin synthesis. Fourth, magnesium-dependent phosphatidate cytidylyltransferase catalyzes the conversion of PA into CDP-diacylglycerol. Fifth, CDP-diacylglycerol--glycerol-3-phosphate 3-phosphatidyltransferase synthesizes phosphatidylglycerophosphate (PGP). Sixth, phosphatidylglycerophosphatase and protein-tyrosine phosphatase dephosphorylates PGP to form phosphatidylglycerol (PG). Last, cardiolipin synthase catalyzes the synthesis of cardiolipin by transferring a phosphatidyl group from a second CDP-diacylglycerol to PG. It requires a divalent metal cation cofactor.

## Proteins
Glycerol-3-phosphate dehydrogenase [NAD(+)], cytoplasmic (Gpd1, P13707); Glycerol-3-phosphate dehydrogenase [NAD(+)], cytoplasmic (Gpd1, Q5DTS5); 1-Acyl-sn-glycerol-3-phosphate acyltransferase epsilon (Agpat5, Q9D1E8); 1-acyl-sn-glycerol-3-phosphate acyltransferase epsilon (Agpat5, Q8CGN6); Phosphatidate cytidylyltransferase 2 (Cds2, Q99L43); Phosphatidate cytidylyltransferase 2 (Cds2, Q6NSU1); CDP-diacylglycerol--glycerol-3-phosphate 3-phosphatidyltransferase, mitochondrial (Pgs1, Q8BHF7); CDP-diacylglycerol--glycerol-3-phosphate 3-phosphatidyltransferase, mitochondrial (Pgs1, Q8R4R7); Phosphatidylglycerophosphatase and protein-tyrosine phosphatase 1 (Ptpmt1, Q66GT5); Phosphatidylglycerophosphatase and protein-tyrosine phosphatase 1 (Ptpmt1, Q9D622); Glycerol-3-phosphate acyltransferase; Cardiolipin synthase

## Genes in the diagram
Gpam, Crls1

## Metabolites
CDP-DG(i-22:0/a-25:0); Coenzyme A; Cytidine monophosphate; Cytidine triphosphate; Decanoyl-CoA; Dihydroxyacetone phosphate; Glycerol 3-phosphate; Hydrogen Ion; Isoheneicosanoyl-CoA; LysoPA(10:0/0:0); NAD; NADH; PA(10:0/i-21:0); PG(16:0/16:0); Phosphate; Pyrophosphate; Water

## Reactions among these elements
1. Dihydroxyacetone phosphate + NADH => Glycerol 3-phosphate + NAD; enzyme: Glycerol-3-phosphate dehydrogenase [NAD(+)], cytoplasmic (Gpd1)
2. Decanoyl-CoA + Glycerol 3-phosphate => Coenzyme A + LysoPA(10:0/0:0); enzyme: Glycerol-3-phosphate acyltransferase (Gpam), glycerol-3-phosphate acyltransferase
3. LysoPA(10:0/0:0) + Isoheneicosanoyl-CoA => Coenzyme A + PA(10:0/i-21:0); enzyme: 1-Acyl-sn-glycerol-3-phosphate acyltransferase epsilon

## References
PMID 3027100, PMID 3755721, PMID 3015943, PMID 1721057, PMID 16682971, PMID 16141072